# Cardiolipin Biosynthesis CL(14:0/16:0/20:0/23:0) (SMP0199847, PW201540)

Organism: Homo sapiens
Category: Metabolic

## Summary
Cardiolipin (CL) is an important component of the inner mitochondrial membrane where it constitutes about 20% of the total lipid composition. It is essential for the optimal function of numerous enzymes that are involved in mitochondrial energy metabolism (Wikipedia). Cardiolipin biosynthesis occurs mainly in the mitochondria, but there also exists an alternative synthesis route for CDP-diacylglycerol that takes place in the endoplasmic reticulum. This second route may supplement this pathway. All membrane-localized enzymes are coloured dark green in the image. First, dihydroxyacetone phosphate (or glycerone phosphate) from glycolysis is used by the cytosolic enzyme glycerol-3-phosphate dehydrogenase [NAD(+)] to synthesize sn-glycerol 3-phosphate. Second, the mitochondrial outer membrane enzyme glycerol-3-phosphate acyltransferase esterifies an acyl-group to the sn-1 position of sn-glycerol 3-phosphate to form 1-acyl-sn-glycerol 3-phosphate (lysophosphatidic acid or LPA). Third, the enzyme 1-acyl-sn-glycerol-3-phosphate acyltransferase converts LPA into phosphatidic acid (PA or 1,2-diacyl-sn-glycerol 3-phosphate) by esterifying an acyl-group to the sn-2 position of the glycerol backbone. PA is then transferred to the inner mitochondrial membrane to continue cardiolipin synthesis. Fourth, magnesium-dependent phosphatidate cytidylyltransferase catalyzes the conversion of PA into CDP-diacylglycerol. Fifth, CDP-diacylglycerol--glycerol-3-phosphate 3-phosphatidyltransferase synthesizes phosphatidylglycerophosphate (PGP). Sixth, phosphatidylglycerophosphatase and protein-tyrosine phosphatase dephosphorylates PGP to form phosphatidylglycerol (PG). Last, cardiolipin synthase catalyzes the synthesis of cardiolipin by transferring a phosphatidyl group from a second CDP-diacylglycerol to PG. It requires a divalent metal cation cofactor.

## References
PMID 16678169, PMID 21173190, PMID 22409430, PMID 16460752, PMID 24549054, PMID 7772607, PMID 14702039, PMID 17974005